Ubiquinone and other terpenoid-quinone biosynthesis in Citrobacter koseri (metagenomic species pangenome msp_1432)
Subsystem of Gut microbiome atlas model msp_1432, a genome-scale metabolic model of Citrobacter koseri (metagenomic species pangenome msp_1432). It holds 3 reactions.
The model file names no subsystems; reactions are grouped by the subsystem or pathway that their identifiers have in BiGG, VMH, KEGG or MetaCyc, so a group may be only a fragment of its pathway.

1. L-Tyrosine:2-oxoglutarate aminotransferase, EC 2.6.1.1, 2.6.1.1, 2.6.1.9, 2.6.1.5, 2.6.1.57, 2.6.1.9
   2-Oxoglutarate + L-Tyrosine ⇌ L-Glutamate + p-hydroxyphenylpyruvate  (cytosol)

2. 4-Hydroxyphenylpyruvate:oxygen oxidoreductase, EC 1.13.11.27
   O2 + p-hydroxyphenylpyruvate → CO2 + Homogentisate  (cytosol)

3. 2-succinyl-5-enolpyruvyl-6-hydroxy-3-cyclohexene-1-carboxylate, EC 2.2.1.9
   2-Oxoglutarate + H+ + Isochorismate → CO2 + 2-Succinyl-5-enolpyruvyl-6-hydroxy-3-cyclohexene-1-carboxylate  (cytosol)